One subsystem of KBase model GCF_000195715.1, a genome-scale metabolic model of Bordetella pertussis Tohama I: 3 reactions and 3 genes.
The model file names no subsystems; reactions are grouped by the subsystem or pathway that their identifiers have in BiGG, VMH, KEGG or MetaCyc, so a group may be only a fragment of its pathway.

reaction | equation | compartment | EC | gene rule | PMID
L-lysine carboxy-lyase (cadaverine-forming) | L-Lysine + H+ -> CO2 + Cadaverine | cytosol | 4.1.1.18 | BP0190 | -
6-Amino-2-oxohexanoate cyclation | 2-Oxo-6-aminocaproate -> H2O + H+ + delta1-Piperideine-2-carboxylate | cytosol | - | - | -
Butanoyl-CoA:(acceptor) 2,3-oxidoreductase | NADH + H+ + Crotonyl-CoA -> NAD + Butyryl-CoA | cytosol | 1.3.1.44, 1.3.8.1 | BP3308 and BP3191 | -

Subsystem: Lysine degradation